taurine biosynthesis I in Isoalcanivorax pacificus
Subsystem of Alcanivorax-pacificus (paromita98/RECONSTRUCTION-OF-GENOME-SCALE-METABOLIC-MODEL), a genome-scale metabolic model of Isoalcanivorax pacificus. It holds 4 reactions and 2 genes.

1. 3-Sulfo-L-alanine carboxy-lyase (taurine-forming), EC 4.1.1.29
   H+ + L-Cysteate => CO2 + Taurine  (cytosol)
   Genes: NZ_CP004387_1_88393_87206
   KEGG R01682; MetaNetX MNXR101032

2. N,N-dimethylaniline,NADPH:oxygen oxidoreductase(N-oxide-forming), EC 1.14.13.8, 1.13.12.11
   H+ + O2 + NADPH + N,N-Dimethylaniline <=> H2O + NADP + N,N-Dimethylaniline N-oxide  (cytosol)
   Genes: NZ_CP004387_1_3870512_3869229
   KEGG R03344; MetaNetX MNXR108107

3. N,N,N-trimethylamine,NADPH:oxygen oxidoreductase (N-oxide-forming), EC 1.14.13.8, 1.13.12.11
   O2 + NADH + (CH3)3N => H2O + NAD + (CH3)3NO  (cytosol)
   Genes: NZ_CP004387_1_3870512_3869229

4. tamoxifen,NADPH:oxygen oxidoreductase (N-oxide-forming), EC 1.14.13.8, 1.13.12.11
   O2 + NADPH + Tamoxifen <=> H2O + NADP + Tamoxifen N-oxide  (cytosol)
   Genes: NZ_CP004387_1_3870512_3869229
   KEGG R08266; MetaNetX MNXR111821